# Ribosome - Limosilactobacillus fermentum CECT 5716
KEGG pathway lfr03010
Organism: Limosilactobacillus fermentum CECT 5716 (Prokaryotes > Bacteria > Bacilli > Limosilactobacillus)
Projected from a reference pathway through KEGG orthologs, so not all of it need apply to this organism.
Class: Genetic Information Processing > Translation

## Genes
* LC40_0102: 16S ribosomal RNA [K01977]
* LC40_0115: 16S ribosomal RNA [K01977]
* LC40_0160: 16S ribosomal RNA [K01977]
* LC40_0372: 16S ribosomal RNA [K01977]
* LC40_0882: 16S ribosomal RNA [K01977]
* LC40_0103: 23S ribosomal RNA [K01980]
* LC40_0116: 23S ribosomal RNA [K01980]
* LC40_0163: 23S ribosomal RNA [K01980]
* LC40_0373: 23S ribosomal RNA [K01980]
* LC40_0879: 23S ribosomal RNA [K01980]
* LC40_0104: 5S ribosomal RNA [K01985]
* LC40_0105: 5S ribosomal RNA [K01985]
* LC40_0117: 5S ribosomal RNA [K01985]
* LC40_0118: 5S ribosomal RNA [K01985]
* LC40_0164: 5S ribosomal RNA [K01985]
* LC40_0165: 5S ribosomal RNA [K01985]
* LC40_0374: 5S ribosomal RNA [K01985]
* LC40_0375: 5S ribosomal RNA [K01985]
* LC40_0877: 5S ribosomal RNA [K01985]
* LC40_0878: 5S ribosomal RNA [K01985]
* LC40_0577: 30S ribosomal protein S1 [K02945]
* LC40_0476: 30S ribosomal protein S2 [K02967]
* LC40_0958: 50S ribosomal protein L2 [K02886]
* LC40_0957: 50S ribosomal protein L29 [K02904]
